Cardiolipin Biosynthesis CL(14:0/i-15:0/i-17:0/i-17:0) (SMP0277895)

Organism: Mus musculus
Category: Metabolite Pathway / Metabolic

Summary:
Cardiolipin (CL) is an important component of the inner mitochondrial membrane where it constitutes about 20% of the total lipid composition. It is essential for the optimal function of numerous enzymes that are involved in mitochondrial energy metabolism (Wikipedia). Cardiolipin biosynthesis occurs mainly in the mitochondria, but there also exists an alternative synthesis route for CDP-diacylglycerol that takes place in the endoplasmic reticulum. This second route may supplement this pathway. All membrane-localized enzymes are coloured dark green in the image. First, dihydroxyacetone phosphate (or glycerone phosphate) from glycolysis is used by the cytosolic enzyme glycerol-3-phosphate dehydrogenase [NAD(+)] to synthesize sn-glycerol 3-phosphate. Second, the mitochondrial outer membrane enzyme glycerol-3-phosphate acyltransferase esterifies an acyl-group to the sn-1 position of sn-glycerol 3-phosphate to form 1-acyl-sn-glycerol 3-phosphate (lysophosphatidic acid or LPA). Third, the enzyme 1-acyl-sn-glycerol-3-phosphate acyltransferase converts LPA into phosphatidic acid (PA or 1,2-diacyl-sn-glycerol 3-phosphate) by esterifying an acyl-group to the sn-2 position of the glycerol backbone. PA is then transferred to the inner mitochondrial membrane to continue cardiolipin synthesis. Fourth, magnesium-dependent phosphatidate cytidylyltransferase catalyzes the conversion of PA into CDP-diacylglycerol. Fifth, CDP-diacylglycerol--glycerol-3-phosphate 3-phosphatidyltransferase synthesizes phosphatidylglycerophosphate (PGP). Sixth, phosphatidylglycerophosphatase and protein-tyrosine phosphatase dephosphorylates PGP to form phosphatidylglycerol (PG). Last, cardiolipin synthase catalyzes the synthesis of cardiolipin by transferring a phosphatidyl group from a second CDP-diacylglycerol to PG. It requires a divalent metal cation cofactor.

References:
PMID 3027100, PMID 3755721, PMID 3015943, PMID 1721057, PMID 16682971, PMID 16141072